Shewanella_pealeana_ATCC_700345_SEED_model (yw595/SEED): Reactions with no subsystem (part 3 of 4)
Organism: Shewanella pealeana ATCC 700345
614 reactions and 289 genes.

reaction | equation | compartment | EC | gene rule | PMID
Phosphatidylglycerol synthase (n-C18:1) | Glycerol-3-phosphate + CDP-1,2-dioctadec-11-enoylglycerol <=> CMP + Phosphatidylglycerophosphate dioctadec-11-enoyl | cytosol | 2.7.8.5 | peg.2033 | -
phosphatidylglycerol phosphate phosphatase (n-C18:1) | H2O + Phosphatidylglycerophosphate dioctadec-11-enoyl => Phosphate + H+ + Phosphatidylglycerol dioctadec-11-enoyl | cytosol | 3.1.3.27 | peg.1213 | -
Phospholipase A2 (phosphatidylglycerol, n-C18:1) (periplasm) | H2O + Phosphatidylglycerol dioctadec-11-enoyl <=> H+ + octadecenoate + 1-Acyl-sn-glycero-3-phosphoglycerol octadec-11-enoyl | cytosol | 3.1.1.4 | (peg.2386) or (peg.687) | -
Phospholipase A2 (phosphatidate, n-C18:1) (periplasm) | H2O + 1,2-dioctadec-11-enoyl-sn-glycerol 3-phosphate <=> H+ + octadecenoate + 1-octadec-11-enoyl-sn-glycerol 3-phosphate | cytosol | 3.1.1.4 | (peg.2386) or (peg.687) | -
Phospholipase A2 (phosphatidylethanolamine, n-C18:1) (periplasm) | H2O + phosphatidylethanolamine dioctadec-11-enoyl <=> H+ + L-2-Lysophosphatidylethanolamine + octadecenoate | cytosol | 3.1.1.4 | (peg.2386) or (peg.687) | -
Lysophospholipase L1 (2-acylglycerophosphoethanolamine, n-C18:0) (periplasm) | H2O + H+ + L-2-Lysophosphatidylethanolamine => Glycerophosphoethanolamine + ocdca | cytosol | 3.1.1.5 | peg.95 | -
Lysophospholipase L2 (2-acylglycerophosphoglycerol, n-C18:0) | H2O + 2-Acyl-sn-glycero-3-phosphoglycerol octadecanoyl <=> H+ + ocdca + Glycerophosphoglycerol | cytosol | 3.1.1.5 | peg.95 | -
Phospholipase A2 (phosphatidylethanolamine, n-C18:0) (periplasm) | H2O + phosphatidylethanolamine dioctadecanoyl <=> 3 H+ + ocdca + L-2-Lysophosphatidylethanolamine | cytosol | 3.1.1.4 | (peg.2386) or (peg.687) | -
Lysophospholipase L2 (2-acylglycerophosphoglycerol, n-C14:0) | H2O + 2-Acyl-sn-glycero-3-phosphoglycerol tetradecanoyl <=> H+ + Glycerophosphoglycerol + Myristic acid | cytosol | 3.1.1.5 | peg.95 | -
Lysophospholipase L2 (2-acylglycerophosphoglycerol, n-C16:0) | H2O + 2-Acyl-sn-glycero-3-phosphoglycerol hexadecanoyl <=> H+ + Palmitate + Glycerophosphoglycerol | cytosol | 3.1.1.5 | peg.95 | -
Phospholipase A1 (phosphatidate, n-C16:0) (periplasm) | H2O + 1,2-dihexadecanoyl-sn-glycerol 3-phosphate <=> H+ + Palmitate + 2-hexadecanoyl-sn-glycerol 3-phosphate | cytosol | 3.1.1.32 | (peg.2386) or (peg.687) | -
Tetradecanoate transport via proton symport | H+ [extracellular] + Myristic acid [extracellular] <=> H+ [cytosol] + Myristic acid [cytosol] | several | - | (peg.1797) or (peg.2724) or (peg.3983) | -
fatty-acid--CoA ligase (octadecenoate) | ATP + CoA + H+ + octadecenoate => PPi + AMP + Octadecenoyl-CoA | cytosol | 6.2.1.3 | (peg.2556) or (peg.2856) or (peg.3466) or (peg.4044) or (peg.4367) | -
Phospholipase A1 (phosphatidylglycerol, n-C18:1) (periplasm) | H2O + Phosphatidylglycerol dioctadec-11-enoyl <=> H+ + octadecenoate + 2-Acyl-sn-glycero-3-phosphoglycerol octadec-11-enoyl | cytosol | 3.1.1.32 | (peg.2386) or (peg.687) | -
Lysophospholipase L1 (2-acylglycerophosphotidate, n-C18:1) (periplasm) | H2O + 1-octadec-11-enoyl-sn-glycerol 3-phosphate <=> H+ + Glycerol-3-phosphate + octadecenoate | cytosol | 3.1.1.5 | peg.95 | -
Phosphatidylglycerol synthase (n-C14:0) | Glycerol-3-phosphate + CDP-1,2-ditetradecanoylglycerol <=> CMP + Phosphatidylglycerophosphate ditetradecanoyl | cytosol | 2.7.8.5 | peg.2033 | -
phosphatidylglycerol phosphate phosphatase (n-C14:0) | H2O + Phosphatidylglycerophosphate ditetradecanoyl => Phosphate + H+ + Phosphatidylglycerol ditetradecanoyl | cytosol | 3.1.3.27 | peg.1213 | -
Lysophospholipase L1 (2-acylglycerophosphotidate, n-C14:1) (periplasm) | H2O + 1-tetradec-7-enoyl-sn-glycerol 3-phosphate <=> H+ + Glycerol-3-phosphate + tetradecenoate | cytosol | 3.1.1.5 | peg.95 | -
glycerol-3-phosphate acyltransferase (C16:1) | Glycerol-3-phosphate + Hexadecenoyl-ACP => ACP + 1-hexadec-9-enoyl-sn-glycerol 3-phosphate | cytosol | 2.3.1.15 | (peg.2606 and peg.999) or (peg.4167) | -
1-hexadec-7-enoyl-sn-glycerol 3-phosphate O-acyltransferase (n-C16:1) | Hexadecenoyl-ACP + 1-hexadec-9-enoyl-sn-glycerol 3-phosphate => ACP + 1,2-dihexadec-9-enoyl-sn-glycerol 3-phosphate | cytosol | 2.3.1.51 | peg.3865 | -
diacylglycerol kinase (n-C16:1) | ATP + 1,2-Diacyl-sn-glycerol dihexadec-9-enoyl <=> ADP + 1,2-dihexadec-9-enoyl-sn-glycerol 3-phosphate | cytosol | 2.7.1.107 | peg.2623 | -
CDP-diacylglycerol synthetase (n-C16:1) | CTP + 1,2-dihexadec-9-enoyl-sn-glycerol 3-phosphate <=> PPi + CDP-1,2-dihexadec-9-enoylglycerol | cytosol | 2.7.7.41 | peg.3009 | -
Phosphatidylserine syntase (n-C16:1) | L-Serine + CDP-1,2-dihexadec-9-enoylglycerol => CMP + H+ + phosphatidylserine dihexadec-9-enoyl | cytosol | 2.7.8.8 | peg.2170 | -
Phosphatidylserine decarboxylase (n-C16:1) | 2 H+ + phosphatidylserine dihexadec-9-enoyl <=> CO2 + phosphatidylethanolamine dihexadec-9enoyl | cytosol | 4.1.1.65 | peg.3698 | -
Phospholipase A2 (phosphatidylethanolamine, n-C16:1) (periplasm) | H2O + phosphatidylethanolamine dihexadec-9enoyl <=> H+ + hexadecenoate + 1-Acyl-sn-glycero-3-phosphoethanolamine hexadec-9-enoyl | cytosol | 3.1.1.4 | (peg.2386) or (peg.687) | -
fatty-acid--CoA ligase (hexadecenoate), peroxisomal | ATP + CoA + H+ + hexadecenoate => PPi + AMP + Hexadecenoyl-CoA | cytosol | 6.2.1.3 | (peg.2556) or (peg.2856) or (peg.3466) or (peg.4044) or (peg.4367) | -
Phospholipase A2 (phosphatidate, n-C16:1) (periplasm) | H2O + 1,2-dihexadec-9-enoyl-sn-glycerol 3-phosphate <=> H+ + hexadecenoate + 1-hexadec-9-enoyl-sn-glycerol 3-phosphate | cytosol | 3.1.1.4 | (peg.2386) or (peg.687) | -
Phospholipase A2 (phosphatidylglycerol, n-C16:1) (periplasm) | H2O + Phosphatidylglycerol dihexadec-9-enoyl <=> H+ + hexadecenoate + 1-Acyl-sn-glycero-3-phosphoglycerol hexadec-9-enoyl | cytosol | 3.1.1.4 | (peg.2386) or (peg.687) | -
Phosphatidylglycerol synthase (n-C14:1) | Glycerol-3-phosphate + CDP-1,2-ditetradec-7-enoylglycerol <=> CMP + Phosphatidylglycerophosphate ditetradec-7-enoyl | cytosol | 2.7.8.5 | peg.2033 | -
phosphatidylglycerol phosphate phosphatase (n-C14:1) | H2O + Phosphatidylglycerophosphate ditetradec-7-enoyl => Phosphate + H+ + Phosphatidylglycerol ditetradec-7-enoyl | cytosol | 3.1.3.27 | peg.1213 | -
Phospholipase A1 (phosphatidylglycerol, n-C14:1) (periplasm) | H2O + Phosphatidylglycerol ditetradec-7-enoyl <=> H+ + tetradecenoate + 2-Acyl-sn-glycero-3-phosphoglycerol tetradec-7-enoyl | cytosol | 3.1.1.32 | (peg.2386) or (peg.687) | -
Phospholipase A2 (phosphatidylethanolamine, n-C14:1) (periplasm) | H2O + phosphatidylethanolamine ditetradec-7-enoyl <=> H+ + tetradecenoate + 1-Acyl-sn-glycero-3-phosphoethanolamine tetradec-7-enoyl | cytosol | 3.1.1.4 | (peg.2386) or (peg.687) | -
Phospholipase A2 (phosphatidylglycerol, n-C14:1) (periplasm) | H2O + Phosphatidylglycerol ditetradec-7-enoyl <=> H+ + tetradecenoate + 1-Acyl-sn-glycero-3-phosphoglycerol tetradec-7-enoyl | cytosol | 3.1.1.4 | (peg.2386) or (peg.687) | -
glycerol-3-phosphate acyltransferase (C18:1) | Glycerol-3-phosphate + Octadecenoyl-ACP => ACP + 1-octadec-11-enoyl-sn-glycerol 3-phosphate | cytosol | 2.3.1.15 | (peg.2606 and peg.999) or (peg.4167) | -
1-octadec-7-enoyl-sn-glycerol 3-phosphate O-acyltransferase (n-C18:1) | Octadecenoyl-ACP + 1-octadec-11-enoyl-sn-glycerol 3-phosphate => ACP + 1,2-dioctadec-11-enoyl-sn-glycerol 3-phosphate | cytosol | 2.3.1.51 | peg.3865 | -
CDP-diacylglycerol synthetase (n-C18:1) | CTP + 1,2-dioctadec-11-enoyl-sn-glycerol 3-phosphate <=> PPi + CDP-1,2-dioctadec-11-enoylglycerol | cytosol | 2.7.7.41 | peg.3009 | -
Phosphatidylserine syntase (n-C18:1) | L-Serine + CDP-1,2-dioctadec-11-enoylglycerol => CMP + H+ + phosphatidylserine dioctadec-11-enoyl | cytosol | 2.7.8.8 | peg.2170 | -
Phosphatidylserine decarboxylase (n-C18:1) | 2 H+ + phosphatidylserine dioctadec-11-enoyl <=> CO2 + phosphatidylethanolamine dioctadec-11-enoyl | cytosol | 4.1.1.65 | peg.3698 | -
Phospholipase A1 (phosphatidylethanolamine, n-C18:1) (periplasm) | H2O + phosphatidylethanolamine dioctadec-11-enoyl <=> H+ + octadecenoate + 2-Acyl-sn-glycero-3-phosphoethanolamine octadec-11-enoyl | cytosol | 3.1.1.32 | (peg.2386) or (peg.687) | -
Phospholipase A1 (phosphatidate, n-C18:1) (periplasm) | H2O + 1,2-dioctadec-11-enoyl-sn-glycerol 3-phosphate <=> H+ + octadecenoate + 2-octadec-11-enoyl-sn-glycerol 3-phosphate | cytosol | 3.1.1.32 | (peg.2386) or (peg.687) | -
diacylglycerol kinase (n-C18:1) | ATP + 1,2-Diacyl-sn-glycerol dioctadec-11-enoyl <=> ADP + 1,2-dioctadec-11-enoyl-sn-glycerol 3-phosphate | cytosol | 2.7.1.107 | peg.2623 | -
1-tetradec-7-enoyl-sn-glycerol 3-phosphate O-acyltransferase (n-C14:1) | Tetradecenoyl-ACP + 1-tetradec-7-enoyl-sn-glycerol 3-phosphate => ACP + 1,2-ditetradec-7-enoyl-sn-glycerol 3-phosphate | cytosol | 2.3.1.51 | peg.3865 | -
diacylglycerol kinase (n-C14:1) | ATP + 1,2-Diacyl-sn-glycerol ditetradec-7-enoyl <=> ADP + 1,2-ditetradec-7-enoyl-sn-glycerol 3-phosphate | cytosol | 2.7.1.107 | peg.2623 | -
CDP-diacylglycerol synthetase (n-C14:1) | CTP + 1,2-ditetradec-7-enoyl-sn-glycerol 3-phosphate <=> PPi + CDP-1,2-ditetradec-7-enoylglycerol | cytosol | 2.7.7.41 | peg.3009 | -
Phosphatidylserine syntase (n-C14:1) | L-Serine + CDP-1,2-ditetradec-7-enoylglycerol => CMP + H+ + phosphatidylserine ditetradec-7-enoyl | cytosol | 2.7.8.8 | peg.2170 | -
Phosphatidylserine decarboxylase (n-C14:1) | 2 H+ + phosphatidylserine ditetradec-7-enoyl <=> CO2 + phosphatidylethanolamine ditetradec-7-enoyl | cytosol | 4.1.1.65 | peg.3698 | -
4-methyl-3-oxo-hexanoyl-ACP:NADP+ oxidoreductase | NADPH + H+ + 4-methyl-3-oxo-hexanoyl-ACP <=> NADP + 4-methyl-3-hydroxy-hexanoyl-ACP | cytosol | 1.1.1.0 | (peg.2235) or (peg.2255) or (peg.2603) | -
4-methyl-3-hydroxy-hexanoyl-ACP hydro-lyase | 4-methyl-3-hydroxy-hexanoyl-ACP <=> H2O + 4-methyl-trans-hex-2-enoyl-ACP | cytosol | 4.2.1.0 | peg.3003 | -
4-methyl-trans-hex-2-enoyl-ACP:NAD+ oxidoreductase (A-specific) | NADH + H+ + 4-methyl-trans-hex-2-enoyl-ACP => NAD + 4-methyl-hexanoyl-ACP | cytosol | 1.3.1.0 | peg.2218 | -
4-methyl-hexanoyl-ACP:malonyl-[acyl-carrier-protein] C-acyltransferase (decarboxylating) | H+ + Malonyl-acyl-carrierprotein- + 4-methyl-hexanoyl-ACP => CO2 + ACP + 6-methyl-3-oxo-octanoyl-ACP | cytosol | 2.3.1.0 | (peg.2601 and peg.2605) or (peg.2601 and peg.2858) | -
6-methyl-3-oxo-octanoyl-ACP:NADP+ oxidoreductase | NADPH + H+ + 6-methyl-3-oxo-octanoyl-ACP <=> NADP + 6-methyl-3-hydroxy-octanoyl-ACP | cytosol | 1.1.1.0 | (peg.2235) or (peg.2255) or (peg.2603) | -
6-methyl-3-hydroxy-octanoyl-ACP hydro-lyase | 6-methyl-3-hydroxy-octanoyl-ACP <=> H2O + 6-methyl-trans-oct-2-enoyl-ACP | cytosol | 4.2.1.0 | peg.3003 | -
6-methyl-trans-oct-2-enoyl-ACP:NAD+ oxidoreductase (A-specific) | NADH + H+ + 6-methyl-trans-oct-2-enoyl-ACP => NAD + 6-methyl-octanoyl-ACP | cytosol | 1.3.1.0 | peg.2218 | -
6-methyl-octanoyl-ACP:malonyl-[acyl-carrier-protein] C-acyltransferase (decarboxylating) | H+ + Malonyl-acyl-carrierprotein- + 6-methyl-octanoyl-ACP => CO2 + ACP + 8-methyl-3-oxo-decanoyl-ACP | cytosol | 2.3.1.0 | (peg.2601 and peg.2605) or (peg.2601 and peg.2858) | -
8-methyl-3-oxo-decanoyl-ACP:NADP+ oxidoreductase | NADPH + H+ + 8-methyl-3-oxo-decanoyl-ACP <=> NADP + 8-methyl-3-hydroxy-decanoyl-ACP | cytosol | 1.1.1.0 | (peg.2235) or (peg.2255) or (peg.2603) | -
8-methyl-3-hydroxy-decanoyl-ACP hydro-lyase | 8-methyl-3-hydroxy-decanoyl-ACP <=> H2O + 8-methyl-trans-dec-2-enoyl-ACP | cytosol | 4.2.1.0 | peg.3003 | -
8-methyl-trans-dec-2-enoyl-ACP:NAD+ oxidoreductase (A-specific) | NADH + H+ + 8-methyl-trans-dec-2-enoyl-ACP => NAD + 8-methyl-decanoyl-ACP | cytosol | 1.3.1.0 | peg.2218 | -
8-methyl-decanoyl-ACP:malonyl-[acyl-carrier-protein] C-acyltransferase (decarboxylating) | H+ + Malonyl-acyl-carrierprotein- + 8-methyl-decanoyl-ACP => CO2 + ACP + 10-methyl-3-oxo-dodecanoyl-ACP | cytosol | 2.3.1.0 | (peg.2601 and peg.2605) or (peg.2601 and peg.2858) | -
10-methyl-3-oxo-dodecanoyl-ACP:NADP+ oxidoreductase | NADPH + H+ + 10-methyl-3-oxo-dodecanoyl-ACP <=> NADP + 10-methyl-3-hydroxy-dodecanoyl-ACP | cytosol | 1.1.1.0 | (peg.2235) or (peg.2255) or (peg.2603) | -
10-methyl-3-hydroxy-dodecanoyl-ACP hydro-lyase | 10-methyl-3-hydroxy-dodecanoyl-ACP <=> H2O + 10-methyl-trans-dodec-2-enoyl-ACP | cytosol | 4.2.1.0 | peg.3003 | -
10-methyl-trans-dodec-2-enoyl-ACP:NAD+ oxidoreductase (A-specific) | NADH + H+ + 10-methyl-trans-dodec-2-enoyl-ACP => NAD + 10-methyl-dodecanoyl-ACP | cytosol | 1.3.1.0 | peg.2218 | -
10-methyl-dodecanoyl-ACP:malonyl-[acyl-carrier-protein] C-acyltransferase (decarboxylating) | H+ + Malonyl-acyl-carrierprotein- + 10-methyl-dodecanoyl-ACP => CO2 + ACP + 12-methyl-3-oxo-tetra-decanoyl-ACP | cytosol | 2.3.1.0 | (peg.2601 and peg.2605) or (peg.2601 and peg.2858) | -
12-methyl-3-oxo-tetra-decanoyl-ACP:NADP+ oxidoreductase | NADPH + H+ + 12-methyl-3-oxo-tetra-decanoyl-ACP <=> NADP + 12-methyl-3-hydroxy-tetra-decanoyl-ACP | cytosol | 1.1.1.0 | (peg.2235) or (peg.2255) or (peg.2603) | -
12-methyl-3-hydroxy-tetra-decanoyl-ACP hydro-lyase | 12-methyl-3-hydroxy-tetra-decanoyl-ACP <=> H2O + 12-methyl-trans-tetra-dec-2-enoyl-ACP | cytosol | 4.2.1.0 | peg.3003 | -
12-methyl-trans-tetra-dec-2-enoyl-ACP:NAD+ oxidoreductase (A-specific) | NADH + H+ + 12-methyl-trans-tetra-dec-2-enoyl-ACP => NAD + 12-methyl-tetra-decanoyl-ACP | cytosol | 1.3.1.0 | peg.2218 | -
12-methyl-tetra-decanoyl-ACP:malonyl-[acyl-carrier-protein] C-acyltransferase (decarboxylating) | H+ + Malonyl-acyl-carrierprotein- + 12-methyl-tetra-decanoyl-ACP => CO2 + ACP + 14-methyl-3-oxo-hexa-decanoyl-ACP | cytosol | 2.3.1.0 | (peg.2601 and peg.2605) or (peg.2601 and peg.2858) | -
14-methyl-3-oxo-hexa-decanoyl-ACP:NADP+ oxidoreductase | NADPH + H+ + 14-methyl-3-oxo-hexa-decanoyl-ACP <=> NADP + 14-methyl-3-hydroxy-hexa-decanoyl-ACP | cytosol | 1.1.1.0 | (peg.2235) or (peg.2255) or (peg.2603) | -
14-methyl-3-hydroxy-hexa-decanoyl-ACP hydro-lyase | 14-methyl-3-hydroxy-hexa-decanoyl-ACP <=> H2O + 14-methyl-trans-hexa-dec-2-enoyl-ACP | cytosol | 4.2.1.0 | peg.3003 | -
14-methyl-trans-hexa-dec-2-enoyl-ACP:NAD+ oxidoreductase (A-specific) | NADH + H+ + 14-methyl-trans-hexa-dec-2-enoyl-ACP => NAD + 14-methyl-hexa-decanoyl-ACP | cytosol | 1.3.1.0 | peg.2218 | -
palmitoyl-1-acylglycerol-3-phosphate O-acyltransferase | Palmitoyl-CoA + 1-hexadecanoyl-sn-glycerol 3-phosphate => CoA + 1,2-dihexadecanoyl-sn-glycerol 3-phosphate | cytosol | 2.3.1.51 | peg.3865 | -
diacylglycerol kinase (n-C16:0) | ATP + 1,2-Diacyl-sn-glycerol dihexadecanoyl <=> ADP + 1,2-dihexadecanoyl-sn-glycerol 3-phosphate | cytosol | 2.7.1.107 | peg.2623 | -
CDP-diacylglycerol synthetase (n-C16:0) | CTP + 1,2-dihexadecanoyl-sn-glycerol 3-phosphate <=> PPi + CDP-1,2-dihexadecanoylglycerol | cytosol | 2.7.7.41 | peg.3009 | -
Phosphatidylserine syntase (n-C16:0) | L-Serine + CDP-1,2-dihexadecanoylglycerol => CMP + H+ + phosphatidylserine dihexadecanoyl | cytosol | 2.7.8.8 | peg.2170 | -
Phosphatidylserine decarboxylase (n-C16:0) | 2 H+ + phosphatidylserine dihexadecanoyl <=> CO2 + phosphatidylethanolamine dihexadecanoyl | cytosol | 4.1.1.65 | peg.3698 | -
1-hexadecanoyl-sn-glycerol 3-phosphate O-acyltransferase (n-C16:0) | Palmitoyl-ACP + 1-hexadecanoyl-sn-glycerol 3-phosphate => ACP + 1,2-dihexadecanoyl-sn-glycerol 3-phosphate | cytosol | 2.3.1.51 | peg.3865 | -
diacylglycerol kinase (n-C14:0) | ATP + 1,2-Diacyl-sn-glycerol ditetradecanoyl <=> ADP + 1,2-ditetradecanoyl-sn-glycerol 3-phosphate | cytosol | 2.7.1.107 | peg.2623 | -
1-tetradecanoyl-sn-glycerol 3-phosphate O-acyltransferase (n-C14:0) | Myristoyl-ACP + 1-tetradecanoyl-sn-glycerol 3-phosphate => ACP + 1,2-ditetradecanoyl-sn-glycerol 3-phosphate | cytosol | 2.3.1.51 | peg.3865 | -
5-methyl-3-oxo-hexanoyl-ACP:NADP+ oxidoreductase | NADPH + H+ + 5-methyl-3-oxo-hexanoyl-ACP <=> NADP + 5-methyl-3-hydroxy-hexanoyl-ACP | cytosol | 1.1.1.0 | (peg.2235) or (peg.2255) or (peg.2603) | -
5-methyl-3-hydroxy-hexanoyl-ACP hydro-lyase | 5-methyl-3-hydroxy-hexanoyl-ACP <=> H2O + 5-methyl-trans-hex-2-enoyl-ACP | cytosol | 4.2.1.0 | peg.3003 | -
5-methyl-trans-hex-2-enoyl-ACP:NAD+ oxidoreductase (A-specific) | NADH + H+ + 5-methyl-trans-hex-2-enoyl-ACP => NAD + 5-methyl-hexanoyl-ACP | cytosol | 1.3.1.0 | peg.2218 | -
5-methyl-hexanoyl-ACP:malonyl-[acyl-carrier-protein] C-acyltransferase (decarboxylating) | H+ + Malonyl-acyl-carrierprotein- + 5-methyl-hexanoyl-ACP => CO2 + ACP + 7-methyl-3-oxo-octanoyl-ACP | cytosol | 2.3.1.0 | (peg.2601 and peg.2605) or (peg.2601 and peg.2858) | -
7-methyl-3-oxo-octanoyl-ACP:NADP+ oxidoreductase | NADPH + H+ + 7-methyl-3-oxo-octanoyl-ACP <=> NADP + 7-methyl-3-hydroxy-octanoyl-ACP | cytosol | 1.1.1.0 | (peg.2235) or (peg.2255) or (peg.2603) | -
7-methyl-3-hydroxy-octanoyl-ACP hydro-lyase | 7-methyl-3-hydroxy-octanoyl-ACP <=> H2O + 7-methyl-trans-oct-2-enoyl-ACP | cytosol | 4.2.1.0 | peg.3003 | -
7-methyl-trans-oct-2-enoyl-ACP:NAD+ oxidoreductase (A-specific) | NADH + H+ + 7-methyl-trans-oct-2-enoyl-ACP => NAD + 7-methyl-octanoyl-ACP | cytosol | 1.3.1.0 | peg.2218 | -
7-methyl-octanoyl-ACP:malonyl-[acyl-carrier-protein] C-acyltransferase (decarboxylating) | H+ + Malonyl-acyl-carrierprotein- + 7-methyl-octanoyl-ACP => CO2 + ACP + 9-methyl-3-oxo-decanoyl-ACP | cytosol | 2.3.1.0 | (peg.2601 and peg.2605) or (peg.2601 and peg.2858) | -
9-methyl-3-oxo-decanoyl-ACP:NADP+ oxidoreductase | NADPH + H+ + 9-methyl-3-oxo-decanoyl-ACP <=> NADP + 9-methyl-3-hydroxy-decanoyl-ACP | cytosol | 1.1.1.0 | (peg.2235) or (peg.2255) or (peg.2603) | -
9-methyl-3-hydroxy-decanoyl-ACP hydro-lyase | 9-methyl-3-hydroxy-decanoyl-ACP <=> H2O + 9-methyl-trans-dec-2-enoyl-ACP | cytosol | 4.2.1.0 | peg.3003 | -
9-methyl-trans-dec-2-enoyl-ACP:NAD+ oxidoreductase (A-specific) | NADH + H+ + 9-methyl-trans-dec-2-enoyl-ACP => NAD + 9-methyl-decanoyl-ACP | cytosol | 1.3.1.0 | peg.2218 | -
9-methyl-decanoyl-ACP:malonyl-[acyl-carrier-protein] C-acyltransferase (decarboxylating) | H+ + Malonyl-acyl-carrierprotein- + 9-methyl-decanoyl-ACP => CO2 + ACP + 11-methyl-3-oxo-dodecanoyl-ACP | cytosol | 2.3.1.0 | (peg.2601 and peg.2605) or (peg.2601 and peg.2858) | -
11-methyl-3-oxo-dodecanoyl-ACP:NADP+ oxidoreductase | NADPH + H+ + 11-methyl-3-oxo-dodecanoyl-ACP <=> NADP + 11-methyl-3-hydroxy-dodecanoyl-ACP | cytosol | 1.1.1.0 | (peg.2235) or (peg.2255) or (peg.2603) | -
11-methyl-3-hydroxy-dodecanoyl-ACP hydro-lyase | 11-methyl-3-hydroxy-dodecanoyl-ACP <=> H2O + 11-methyl-trans-dodec-2-enoyl-ACP | cytosol | 4.2.1.0 | peg.3003 | -
11-methyl-trans-dodec-2-enoyl-ACP:NAD+ oxidoreductase (A-specific) | NADH + H+ + 11-methyl-trans-dodec-2-enoyl-ACP => NAD + 11-methyl-dodecanoyl-ACP | cytosol | 1.3.1.0 | peg.2218 | -
11-methyl-dodecanoyl-ACP:malonyl-[acyl-carrier-protein] C-acyltransferase (decarboxylating) | H+ + Malonyl-acyl-carrierprotein- + 11-methyl-dodecanoyl-ACP => CO2 + ACP + 13-methyl-3-oxo-tetra-decanoyl-ACP | cytosol | 2.3.1.0 | (peg.2601 and peg.2605) or (peg.2601 and peg.2858) | -
13-methyl-3-oxo-tetra-decanoyl-ACP:NADP+ oxidoreductase | NADPH + H+ + 13-methyl-3-oxo-tetra-decanoyl-ACP <=> NADP + 13-methyl-3-hydroxy-tetra-decanoyl-ACP | cytosol | 1.1.1.0 | (peg.2235) or (peg.2255) or (peg.2603) | -
13-methyl-3-hydroxy-tetra-decanoyl-ACP hydro-lyase | 13-methyl-3-hydroxy-tetra-decanoyl-ACP <=> H2O + 13-methyl-trans-tetra-dec-2-enoyl-ACP | cytosol | 4.2.1.0 | peg.3003 | -
13-methyl-trans-tetra-dec-2-enoyl-ACP:NAD+ oxidoreductase (A-specific) | NADH + H+ + 13-methyl-trans-tetra-dec-2-enoyl-ACP => NAD + 13-methyl-tetra-decanoyl-ACP | cytosol | 1.3.1.0 | peg.2218 | -
13-methyl-tetra-decanoyl-ACP:malonyl-[acyl-carrier-protein] C-acyltransferase (decarboxylating) | H+ + Malonyl-acyl-carrierprotein- + 13-methyl-tetra-decanoyl-ACP => CO2 + ACP + 15-methyl-3-oxo-hexa-decanoyl-ACP | cytosol | 2.3.1.0 | (peg.2601 and peg.2605) or (peg.2601 and peg.2858) | -
15-methyl-3-oxo-hexa-decanoyl-ACP:NADP+ oxidoreductase | NADPH + H+ + 15-methyl-3-oxo-hexa-decanoyl-ACP <=> NADP + 15-methyl-3-hydroxy-hexa-decanoyl-ACP | cytosol | 1.1.1.0 | (peg.2235) or (peg.2255) or (peg.2603) | -
15-methyl-3-hydroxy-hexa-decanoyl-ACP hydro-lyase | 15-methyl-3-hydroxy-hexa-decanoyl-ACP <=> H2O + 15-methyl-trans-hexa-dec-2-enoyl-ACP | cytosol | 4.2.1.0 | peg.3003 | -
15-methyl-trans-hexa-dec-2-enoyl-ACP:NAD+ oxidoreductase (A-specific) | NADH + H+ + 15-methyl-trans-hexa-dec-2-enoyl-ACP => NAD + 15-methyl-hexa-decanoyl-ACP | cytosol | 1.3.1.0 | peg.2218 | -
4-methyl-3-oxo-pentanoyl-ACP:NADP+ oxidoreductase | NADPH + H+ + 4-methyl-3-oxo-pentanoyl-ACP <=> NADP + 4-methyl-3-hydroxy-pentanoyl-ACP | cytosol | 1.1.1.0 | (peg.2235) or (peg.2255) or (peg.2603) | -
4-methyl-3-hydroxy-pentanoyl-ACP hydro-lyase | 4-methyl-3-hydroxy-pentanoyl-ACP <=> H2O + 4-methyl-trans-pent-2-enoyl-ACP | cytosol | 4.2.1.0 | peg.3003 | -
4-methyl-trans-pent-2-enoyl-ACP:NAD+ oxidoreductase (A-specific) | NADH + H+ + 4-methyl-trans-pent-2-enoyl-ACP => NAD + 4-methyl-pentanoyl-ACP | cytosol | 1.3.1.0 | peg.2218 | -
4-methyl-pentanoyl-ACP:malonyl-[acyl-carrier-protein] C-acyltransferase (decarboxylating) | H+ + Malonyl-acyl-carrierprotein- + 4-methyl-pentanoyl-ACP => CO2 + ACP + 6-methyl-3-oxo-heptanoyl-ACP | cytosol | 2.3.1.0 | (peg.2601 and peg.2605) or (peg.2601 and peg.2858) | -
6-methyl-3-oxo-heptanoyl-ACP:NADP+ oxidoreductase | NADPH + H+ + 6-methyl-3-oxo-heptanoyl-ACP <=> NADP + 6-methyl-3-hydroxy-heptanoyl-ACP | cytosol | 1.1.1.0 | (peg.2235) or (peg.2255) or (peg.2603) | -
6-methyl-3-hydroxy-heptanoyl-ACP hydro-lyase | 6-methyl-3-hydroxy-heptanoyl-ACP <=> H2O + 6-methyl-trans-hept-2-enoyl-ACP | cytosol | 4.2.1.0 | peg.3003 | -
6-methyl-trans-hept-2-enoyl-ACP:NAD+ oxidoreductase (A-specific) | NADH + H+ + 6-methyl-trans-hept-2-enoyl-ACP => NAD + 6-methyl-heptanoyl-ACP | cytosol | 1.3.1.0 | peg.2218 | -
6-methyl-heptanoyl-ACP:malonyl-[acyl-carrier-protein] C-acyltransferase (decarboxylating) | H+ + Malonyl-acyl-carrierprotein- + 6-methyl-heptanoyl-ACP => CO2 + ACP + 8-methyl-3-oxo-nonanoyl-ACP | cytosol | 2.3.1.0 | (peg.2601 and peg.2605) or (peg.2601 and peg.2858) | -
8-methyl-3-oxo-nonanoyl-ACP:NADP+ oxidoreductase | NADPH + H+ + 8-methyl-3-oxo-nonanoyl-ACP <=> NADP + 8-methyl-3-hydroxy-nonanoyl-ACP | cytosol | 1.1.1.0 | (peg.2235) or (peg.2255) or (peg.2603) | -
8-methyl-3-hydroxy-nonanoyl-ACP hydro-lyase | 8-methyl-3-hydroxy-nonanoyl-ACP <=> H2O + 8-methyl-trans-non-2-enoyl-ACP | cytosol | 4.2.1.0 | peg.3003 | -
8-methyl-trans-non-2-enoyl-ACP:NAD+ oxidoreductase (A-specific) | NADH + H+ + 8-methyl-trans-non-2-enoyl-ACP => NAD + 8-methyl-nonanoyl-ACP | cytosol | 1.3.1.0 | peg.2218 | -
8-methyl-nonanoyl-ACP:malonyl-[acyl-carrier-protein] C-acyltransferase (decarboxylating) | H+ + Malonyl-acyl-carrierprotein- + 8-methyl-nonanoyl-ACP => CO2 + ACP + 10-methyl-3-oxo-undecanoyl-ACP | cytosol | 2.3.1.0 | (peg.2601 and peg.2605) or (peg.2601 and peg.2858) | -
10-methyl-3-oxo-undecanoyl-ACP:NADP+ oxidoreductase | NADPH + H+ + 10-methyl-3-oxo-undecanoyl-ACP <=> NADP + 10-methyl-3-hydroxy-undecanoyl-ACP | cytosol | 1.1.1.0 | (peg.2235) or (peg.2255) or (peg.2603) | -
10-methyl-3-hydroxy-undecanoyl-ACP hydro-lyase | 10-methyl-3-hydroxy-undecanoyl-ACP <=> H2O + 10-methyl-trans-undec-2-enoyl-ACP | cytosol | 4.2.1.0 | peg.3003 | -
10-methyl-trans-undec-2-enoyl-ACP:NAD+ oxidoreductase (A-specific) | NADH + H+ + 10-methyl-trans-undec-2-enoyl-ACP => NAD + 10-methyl-undecanoyl-ACP | cytosol | 1.3.1.0 | peg.2218 | -
10-methyl-undecanoyl-ACP:malonyl-[acyl-carrier-protein] C-acyltransferase (decarboxylating) | H+ + Malonyl-acyl-carrierprotein- + 10-methyl-undecanoyl-ACP => CO2 + ACP + 12-methyl-3-oxo-tridecanoyl-ACP | cytosol | 2.3.1.0 | (peg.2601 and peg.2605) or (peg.2601 and peg.2858) | -
12-methyl-3-oxo-tridecanoyl-ACP:NADP+ oxidoreductase | NADPH + H+ + 12-methyl-3-oxo-tridecanoyl-ACP <=> NADP + 12-methyl-3-hydroxy-tridecanoyl-ACP | cytosol | 1.1.1.0 | (peg.2235) or (peg.2255) or (peg.2603) | -
12-methyl-3-hydroxy-tridecanoyl-ACP hydro-lyase | 12-methyl-3-hydroxy-tridecanoyl-ACP <=> H2O + 12-methyl-trans-tridec-2-enoyl-ACP | cytosol | 4.2.1.0 | peg.3003 | -
12-methyl-trans-tridec-2-enoyl-ACP:NAD+ oxidoreductase (A-specific) | NADH + H+ + 12-methyl-trans-tridec-2-enoyl-ACP => NAD + 12-methyl-tridecanoyl-ACP | cytosol | 1.3.1.0 | peg.2218 | -
12-methyl-tridecanoyl-ACP:malonyl-[acyl-carrier-protein] C-acyltransferase (decarboxylating) | H+ + Malonyl-acyl-carrierprotein- + 12-methyl-tridecanoyl-ACP => CO2 + ACP + 14-methyl-3-oxo-pentadecanoyl-ACP | cytosol | 2.3.1.0 | (peg.2601 and peg.2605) or (peg.2601 and peg.2858) | -
14-methyl-3-oxo-pentadecanoyl-ACP:NADP+ oxidoreductase | NADPH + H+ + 14-methyl-3-oxo-pentadecanoyl-ACP <=> NADP + 14-methyl-3-hydroxy-pentadecanoyl-ACP | cytosol | 1.1.1.0 | (peg.2235) or (peg.2255) or (peg.2603) | -
14-methyl-3-hydroxy-pentadecanoyl-ACP hydro-lyase | 14-methyl-3-hydroxy-pentadecanoyl-ACP <=> H2O + 14-methyl-trans-pentadec-2-enoyl-ACP | cytosol | 4.2.1.0 | peg.3003 | -
14-methyl-trans-pentadec-2-enoyl-ACP:NAD+ oxidoreductase (A-specific) | NADH + H+ + 14-methyl-trans-pentadec-2-enoyl-ACP => NAD + 14-methyl-pentadecanoyl-ACP | cytosol | 1.3.1.0 | peg.2218 | -
isoheptadecanoyl-CDPdiacylglycerol-serine O-phosphatidyltransferase | L-Serine + CDP-1,2-diisoheptadecanoylglycerol => CMP + H+ + Diisoheptadecanoylphosphatidylserine | cytosol | 2.7.8.8 | peg.2170 | -
isoheptadecanoyl-phosphatidylserine decarboxylase | 2 H+ + Diisoheptadecanoylphosphatidylserine <=> CO2 + Diisoheptadecanoylphosphatidylethanolamine | cytosol | 4.1.1.65 | peg.3698 | -
Ammonia transport via diffusion | NH3 [extracellular] <=> NH3 [cytosol] | several | - | peg.865 | -
Heme O synthase | H2O + Heme + Farnesyldiphosphate <=> PPi + hemeO | cytosol | 2.5.1.- | peg.4178 | -
Dipeptide transport via ABC system (met-ala) | H2O [cytosol] + ATP [cytosol] + met-L-ala-L [extracellular] => ADP [cytosol] + Phosphate [cytosol] + H+ [cytosol] + met-L-ala-L [cytosol] | several | 3.A.1.5.- | peg.2792 and peg.2793 | -
Dipeptide transport via ABC system (ala-leu) | H2O [cytosol] + ATP [cytosol] + Ala-Leu [extracellular] => ADP [cytosol] + Phosphate [cytosol] + H+ [cytosol] + Ala-Leu [cytosol] | several | 3.6.3.23, 3.A.1.5.- | peg.2792 and peg.2793 | -
Deoxyribose transport via ABC system | H2O [cytosol] + ATP [cytosol] + Thyminose [extracellular] => ADP [cytosol] + Phosphate [cytosol] + H+ [cytosol] + Thyminose [cytosol] | several | 3.6.3.17 | peg.2378 and peg.2379 | -
Betaine-ABC transport | H2O [cytosol] + ATP [cytosol] + BET [extracellular] => ADP [cytosol] + Phosphate [cytosol] + H+ [cytosol] + BET [cytosol] | several | 3.A.1.12.- | peg.262 and peg.263 | -
betaine (glycine betaine) transport in/out via proton symport | H+ [extracellular] + BET [extracellular] <=> H+ [cytosol] + BET [cytosol] | several | 2.A.1.6.- | peg.3392 | -
magnesium transport in/out via permease (no H+) | Mg_Mg [extracellular] => Mg_Mg [cytosol] | several | 1.A.35.-.- | (peg.1791) or (peg.2165) or (peg.3773 and peg.4218) | -
2,3-Dihydroxy-3-methylbutanoate:NADP+ oxidoreductase (isomerizing) | NADPH + H+ + ALCTT <=> NADP + 2,3-Dihydroxy-isovalerate | cytosol | 1.1.1.86 | peg.352 | -
Gly-Cys ABC transporters | H2O [cytosol] + ATP [cytosol] + Gly-Cys [extracellular] => ADP [cytosol] + Phosphate [cytosol] + Gly-Cys [cytosol] | several | 3.A.1.5.- | peg.2792 and peg.2793 | -
NAD(P) transhydrogenase | NADH [cytosol] + NADP [cytosol] + 2 H+ [extracellular] <=> NAD [cytosol] + NADPH [cytosol] + 2 H+ [cytosol] | several | 1.6.1.1 | peg.674 and peg.675 and peg.676 | -
choline transport via proton symport | H+ [extracellular] + Choline [extracellular] => H+ [cytosol] + Choline [cytosol] | several | - | (peg.2863) or (peg.3392) | -
Hypoxanthine ion-coupled transport | H+ [extracellular] + HYXN [extracellular] <=> H+ [cytosol] + HYXN [cytosol] | several | - | (peg.3162) or (peg.3223) or (peg.3387) or (peg.3813) | -
2',3'-Cyclic GMP 3'-nucleotidohydrolase | H2O + 2',3'-Cyclic GMP => Gp | cytosol | 3.1.4.16 | peg.3830 | -
NCAIR synthetase and NCAIR mutase | ATP + H2CO3 + AIR => ADP + Phosphate + H+ + 5'-Phosphoribosyl-4-carboxy-5-aminoimidazole | cytosol | - | peg.1257 | -
ATP synthase (four protons for one ATP) | ADP [cytosol] + Phosphate [cytosol] + 4 H+ [extracellular] <=> H2O [cytosol] + ATP [cytosol] + 3 H+ [cytosol] | several | 3.6.3.14, 7.1.2.2 | peg.4425 and peg.4426 and peg.4427 and peg.4428 and peg.4429 and peg.4430 and peg.4431 and peg.4432 and peg.4433 | -
Vitamin ABC transport | H2O [cytosol] + ATP [cytosol] + Vitamin B12 [extracellular] => ADP [cytosol] + Phosphate [cytosol] + H+ [cytosol] + Vitamin B12 [cytosol] | several | - | peg.3517 | -
Imidazole acetaldehyde:NAD+ oxidoreductase | H2O + NAD + Imidazole acetaldehyde <=> NADH + 2 H+ + 4-Imidazoleacetate | cytosol | 1.2.1.3 | (peg.2207) or (peg.3502) or (peg.4109) | -
SERt2 | L-Serine [extracellular] + H+ [extracellular] <=> L-Serine [cytosol] + H+ [cytosol] | several | 2.A.42.-.- | (peg.2504) or (peg.800) or (peg.839) | -
rxn05126 | H2O + NAD + gamma-glutamyl-gamma-butyraldehyde <=> NADH + 2 H+ + gamma-Glutamyl-GABA | cytosol | 1.2.1.- | peg.971 | -
gamma-glutamyl-gamma aminobutyric acid dehydrogenase | H2O + NADP + gamma-glutamyl-gamma-butyraldehyde <=> NADPH + 2 H+ + gamma-Glutamyl-GABA | cytosol | 1.2.1.- | peg.971 | -
INSt2r | H+ [extracellular] + Inosine [extracellular] <=> H+ [cytosol] + Inosine [cytosol] | several | - | (peg.2886) or (peg.3187) or (peg.3549) or (peg.4010) or (peg.657) | -
FMNH2:NADP+ oxidoreductase | NADPH + FMN + H+ => NADP + FMNH2 | cytosol | 1.5.1.29 | peg.1292 | -